AGORA2 Campylobacter jejuni subsp jejuni LMG 9081: Fructose and mannose metabolism
Organism: Campylobacter jejuni subsp jejuni LMG 9081
6 reactions and 9 genes.

1. D-Fructose 1-Phosphate D-Glyceraldehyde-3-Phosphate-Lyase, EC 4.1.2.13
   D-Fructose 1-phosphate ⇌ Dihydroxyacetone phosphate + D-Glyceraldehyde  (cytosol)
   Genes: CJE139_RS07920

2. GDP-D-Mannose Dehydratase, EC 4.2.1.47
   GDP-alpha-D-mannose(2-) → GDP-4-dehydro-6-deoxy-alpha-D-mannose(2-) + H2O  (cytosol)
   Genes: CJE139_RS02175 or WP_002885281.1

3. GDP-L-Fucose Synthase, EC 1.1.1.271
   GDP-4-dehydro-6-deoxy-alpha-D-mannose(2-) + H+ + NADPH → GDP-L-fucose(2-) + NADP+  (cytosol)
   Genes: CJE139_RS02165

4. Phosphomannomutase, EC 5.4.2.8
   D-Mannose 1-phosphate ⇌ D-Mannose 6-phosphate  (cytosol)
   Genes: CJE139_RS02260

5. salicylaldehyde:NAD+ oxidoreductase
   H2O + NAD+ + Salicylaldehyde ⇌ 2 H+ + NADH + Salicylic acid, o-Hydroxybenzoic acid  (cytosol)
   Genes: CJE139_RS02830 or WP_004307659.1

6. xylose isomerase, EC 5.3.1.5
   D-glucose ⇌ D-Fructose  (cytosol)
   Genes: CJE139_RS06790 or WP_002860682.1

Genes: CJE139_RS07920, CJE139_RS02165, CJE139_RS02175, WP_002885281.1, CJE139_RS02260, CJE139_RS02830, WP_004307659.1, CJE139_RS06790, WP_002860682.1